Glycerophospholipid metabolism in Haemophilus influenzae Rd KW20 (part 2 of 2)
Subsystem of AGORA2 Haemophilus influenzae Rd KW20, a genome-scale metabolic model of Haemophilus influenzae Rd KW20, version 2.01. It holds 175 reactions and 17 genes.
Reactions are grouped by the subsystem they have in other AGORA2 strains.

90. isotetradecanoyl-phosphatidate cytidylyltransferase (DASYNI14), EC 2.7.7.41
   CTP + H+ + 1,2-diisotetradecanoyl-sn-glycerol 3-phosphate (12-methyl-tridecanoyl, iso-C14) → CDP-1,2-diisotetradecanoylglycerol (12-methyl-tridecanoyl, iso-C14) + Diphosphate  (cytoplasm)
   Genes: HI0919

91. isotetradecanoyl-CDPdiacylglycerolsn-glycerol-3-phosphate 3-phosphatidyltransferase (PGSAI14), EC 2.7.8.5
   CDP-1,2-diisotetradecanoylglycerol (12-methyl-tridecanoyl, iso-C14) + Glycerol 3-phosphate → CMP + H+ + Phosphatidylglycerophosphate (12-methyltridecanoyl, iso-C14)  (cytoplasm)
   Genes: HI0123

92. isotetradecanoyl-Phosphatidylglycerophosphate phosphohydrolase (PGPPI14), EC 3.1.3.27
   H2O + Phosphatidylglycerophosphate (12-methyltridecanoyl, iso-C14) → Phosphatidylglycerol (12-methyltridecanoyl, iso-C14) + phosphate  (cytoplasm)
   Genes: HI1306 or HI0211

93. isotetradecanoyl-CDPdiacylglycerol-serine O-phosphatidyltransferase (PSSAI14), EC 2.7.8.8
   CDP-1,2-diisotetradecanoylglycerol (12-methyl-tridecanoyl, iso-C14) + L-serine → CMP + H+ + Phosphatidylserine (12-methyl-tridecanoyl, iso-C14)  (cytoplasm)
   Genes: HI0425

94. isotetradecanoyl-phosphatidylserine decarboxylase (PSDI14), EC 4.1.1.65
   H+ + Phosphatidylserine (12-methyl-tridecanoyl, iso-C14) → CO2 + Phosphatidylethanolamine (12-methyl-tridecanoyl, iso-C14)  (cytoplasm)
   Genes: HI0160

95. isopentadecanoyl-glycerol-3-phosphate O-acyltransferase (G3PATI15), EC 2.3.1.15
   Glycerol 3-phosphate + H+ + fa3coa,Iso-C15:0 CoA Isopentadecanoyl-CoA → 1-isopentadecanoyl-sn-glycerol 3-phosphate (13-methyl-tetradecanoyl, iso-C15) + CoA  (cytoplasm)
   Genes: HI0748 or (HI0266 and unknown gene)

96. isopentadecanoyl-1-acylglycerol-3-phosphate O-acyltransferase (ACOAAGPATI15), EC 2.3.1.51
   1-isopentadecanoyl-sn-glycerol 3-phosphate (13-methyl-tetradecanoyl, iso-C15) + fa3coa,Iso-C15:0 CoA Isopentadecanoyl-CoA → CoA + H+ + 1,2-diisopentadecanoyl-sn-glycerol 3-phosphate (13-methyl-tetradecanoyl, iso-C15)  (cytoplasm)
   Genes: HI0734

97. isopentadecanoyl-phosphatidate cytidylyltransferase (DASYNI15), EC 2.7.7.41
   CTP + H+ + 1,2-diisopentadecanoyl-sn-glycerol 3-phosphate (13-methyl-tetradecanoyl, iso-C15) → CDP-1,2-diisopentadecanoylglycerol (13-methyl-tetradecanoyl, iso-C15) + Diphosphate  (cytoplasm)
   Genes: HI0919

98. isopentadecanoyl-CDPdiacylglycerolsn-glycerol-3-phosphate 3-phosphatidyltransferase (PGSAI15), EC 2.7.8.5
   CDP-1,2-diisopentadecanoylglycerol (13-methyl-tetradecanoyl, iso-C15) + Glycerol 3-phosphate → CMP + H+ + Phosphatidylglycerophosphate (13-methyltetradecanoyl, iso-C15)  (cytoplasm)
   Genes: HI0123

99. isopentadecanoyl-Phosphatidylglycerophosphate phosphohydrolase (PGPPI15), EC 3.1.3.27
   H2O + Phosphatidylglycerophosphate (13-methyltetradecanoyl, iso-C15) → Phosphatidylglycerol (13-methyltetradecanoyl, iso-C15) + phosphate  (cytoplasm)
   Genes: HI1306 or HI0211

100. isopentadecanoyl-CDPdiacylglycerol-serine O-phosphatidyltransferase (PSSAI15), EC 2.7.8.8
   CDP-1,2-diisopentadecanoylglycerol (13-methyl-tetradecanoyl, iso-C15) + L-serine → CMP + H+ + Phosphatidylserine (13-methyl-tetradecanoyl, iso-C15)  (cytoplasm)
   Genes: HI0425

101. isopentadecanoyl-phosphatidylserine decarboxylase (PSDI15), EC 4.1.1.65
   H+ + Phosphatidylserine (13-methyl-tetradecanoyl, iso-C15) → CO2 + Phosphatidylethanolamine (13-methyl-tetradecanoyl, iso-C15)  (cytoplasm)
   Genes: HI0160

102. isohexadecanoyl-glycerol-3-phosphate O-acyltransferase (G3PATI16), EC 2.3.1.15
   Glycerol 3-phosphate + H+ + fa6coa,Iso-C16:0 CoA Isohexadecanoyl-CoA → 1-isohexadecanoyl-sn-glycerol 3-phosphate (14-methyl-pentadecanoyl, iso-C16) + CoA  (cytoplasm)
   Genes: HI0748 or (unknown gene and HI0266)

103. isohexadecanoyl-1-acylglycerol-3-phosphate O-acyltransferase (ACOAAGPATI16), EC 2.3.1.51
   1-isohexadecanoyl-sn-glycerol 3-phosphate (14-methyl-pentadecanoyl, iso-C16) + fa6coa,Iso-C16:0 CoA Isohexadecanoyl-CoA → CoA + H+ + 1,2-diisohexadecanoyl-sn-glycerol 3-phosphate (14-methyl-pentadecanoyl, iso-C16)  (cytoplasm)
   Genes: HI0734

104. isohexadecanoyl-phosphatidate cytidylyltransferase (DASYNI16), EC 2.7.7.41
   CTP + H+ + 1,2-diisohexadecanoyl-sn-glycerol 3-phosphate (14-methyl-pentadecanoyl, iso-C16) → CDP-1,2-diisohexadecanoylglycerol (14-methyl-pentadecanoyl, iso-C16) + Diphosphate  (cytoplasm)
   Genes: HI0919

105. isohexadecanoyl-CDPdiacylglycerolsn-glycerol-3-phosphate 3-phosphatidyltransferase (PGSAI16), EC 2.7.8.5
   CDP-1,2-diisohexadecanoylglycerol (14-methyl-pentadecanoyl, iso-C16) + Glycerol 3-phosphate → CMP + H+ + Phosphatidylglycerophosphate (14-methylpentadecanoyl, iso-C16)  (cytoplasm)
   Genes: HI0123

106. isohexadecanoyl-Phosphatidylglycerophosphate phosphohydrolase (PGPPI16), EC 3.1.3.27
   H2O + Phosphatidylglycerophosphate (14-methylpentadecanoyl, iso-C16) → Phosphatidylglycerol (14-methylpentadecanoyl, iso-C16) + phosphate  (cytoplasm)
   Genes: HI1306 or HI0211

107. isohexadecanoyl-CDPdiacylglycerol-serine O-phosphatidyltransferase (PSSAI16), EC 2.7.8.8
   CDP-1,2-diisohexadecanoylglycerol (14-methyl-pentadecanoyl, iso-C16) + L-serine → CMP + H+ + Phosphatidylserine (14-methyl-pentadecanoyl, iso-C16)  (cytoplasm)
   Genes: HI0425

108. isohexadecanoyl-phosphatidylserine decarboxylase (PSDI16), EC 4.1.1.65
   H+ + Phosphatidylserine (14-methyl-pentadecanoyl, iso-C16) → CO2 + Phosphatidylethanolamine (14-methyl-pentadecanoyl, iso-C16)  (cytoplasm)
   Genes: HI0160

109. isoheptadecanoyl-glycerol-3-phosphate O-acyltransferase (G3PATI17), EC 2.3.1.15
   Glycerol 3-phosphate + fa11coa, Iso-C17:0 CoA Isoheptadecanoyl-CoA → 1-isoheptadecanoyl-sn-glycerol 3-phosphate (15-methyl-hexadecanoyl, iso-C17) + CoA  (cytoplasm)
   Genes: HI0748 or (HI0266 and unknown gene)

110. isoheptadecanoyl-1-acylglycerol-3-phosphate O-acyltransferase (ACOAAGPATI17), EC 2.3.1.51
   1-isoheptadecanoyl-sn-glycerol 3-phosphate (15-methyl-hexadecanoyl, iso-C17) + fa11coa, Iso-C17:0 CoA Isoheptadecanoyl-CoA → CoA + 1,2-diisoheptadecanoyl-sn-glycerol 3-phosphate (15-methyl-hexadecanoyl, iso-C17)  (cytoplasm)
   Genes: HI0734

111. isoheptadecanoyl-phosphatidate cytidylyltransferase (DASYNI17), EC 2.7.7.41
   CTP + H+ + 1,2-diisoheptadecanoyl-sn-glycerol 3-phosphate (15-methyl-hexadecanoyl, iso-C17) → CDP-1,2-diisoheptadecanoylglycerol (15-methyl-hexadecanoyl, iso-C17) + Diphosphate  (cytoplasm)
   Genes: HI0919

112. isoheptadecanoyl-CDPdiacylglycerolsn-glycerol-3-phosphate 3-phosphatidyltransferase (PGSAI17), EC 2.7.8.5
   CDP-1,2-diisoheptadecanoylglycerol (15-methyl-hexadecanoyl, iso-C17) + Glycerol 3-phosphate → CMP + H+ + Phosphatidylglycerophosphate (15-methyl-hexadecanoyl, iso-C17)  (cytoplasm)
   Genes: HI0123

113. isoheptadecanoyl-Phosphatidylglycerophosphate phosphohydrolase (PGPPI17), EC 3.1.3.27
   H2O + Phosphatidylglycerophosphate (15-methyl-hexadecanoyl, iso-C17) → Phosphatidylglycerol (15-methyl-hexadecanoyl, iso-C17) + phosphate  (cytoplasm)
   Genes: HI1306 or HI0211

114. isoheptadecanoyl-CDPdiacylglycerol-serine O-phosphatidyltransferase (PSSAI17), EC 2.7.8.8
   CDP-1,2-diisoheptadecanoylglycerol (15-methyl-hexadecanoyl, iso-C17) + L-serine → CMP + H+ + Phosphatidylserine (15-methyl-hexadecanoyl, iso-C17)  (cytoplasm)
   Genes: HI0425

115. isoheptadecanoyl-phosphatidylserine decarboxylase (PSDI17), EC 4.1.1.65
   H+ + Phosphatidylserine (15-methyl-hexadecanoyl, iso-C17) → CO2 + Phosphatidylethanolamine (15-methyl-hexadecanoyl, iso-C17)  (cytoplasm)
   Genes: HI0160

116. Glycerol-3-Phosphate Dehydrogenase (NAD) (G3PD1), EC 1.1.1.94
   Glycerol 3-phosphate + NAD+ ⇌ Dihydroxyacetone phosphate + H+ + NADH  (cytoplasm)
   Genes: HI0605

117. glycerol-3-phosphate dehydrogenase (NADP) (G3PD2), EC 1.1.1.94
   Glycerol 3-phosphate + NADP+ → Dihydroxyacetone phosphate + H+ + NADPH  (cytoplasm)
   Genes: HI0605

118. glycerol-3-phosphate dehydrogenase (ubiquinone-8) (G3PD5), EC 1.1.99.5
   Glycerol 3-phosphate + Ubiquinone-8 → Dihydroxyacetone phosphate + Ubiquinol-8  (cytoplasm)
   Genes: HI0685 and HI0684

119. glycerol-3-phosphate dehydrogenase (menaquinone-8) (G3PD6), EC 1.1.99.5
   Glycerol 3-phosphate + Menaquinone 8 → Dihydroxyacetone phosphate + Menaquinol 8  (cytoplasm)
   Genes: HI0684 and HI0685

120. glycerol-3-phosphate dehydrogenase (demethylmenaquinone-8) (G3PD7), EC 1.1.99.5
   2-Demethylmenaquinone 8 + Glycerol 3-phosphate → 2-Demethylmenaquinol 8 + Dihydroxyacetone phosphate  (cytoplasm)
   Genes: HI0684 and HI0685

121. glycerol 3 phosphate dehydrogenase FAD irreversible (G3PD8i)
   FAD + Glycerol 3-phosphate → Dihydroxyacetone phosphate + FADH2  (cytoplasm)
   Genes: HI0684 or HI0685

122. Phosphatidylserine syntase (n-C18:0) (PSSA180), EC 2.7.8.8
   CDP-1,2-dioctadecanoylglycerol + L-serine → CMP + H+ + phosphatidylserine (dioctadecanoyl, n-C18:0)  (cytoplasm)
   Genes: HI0425

123. Phosphatidylserine decarboxylase (n-C18:0) (PSD180), EC 4.1.1.65
   H+ + phosphatidylserine (dioctadecanoyl, n-C18:0) → CO2 + phosphatidylethanolamine (dioctadecanoyl, n-C18:0)  (cytoplasm)
   Genes: HI0160

124. 6-carboxyhexanoate-CoA ligase (CHCOAL), EC 6.2.1.14
   ATP + CoA + Pimelate → AMP + Pimeloyl-CoA + Diphosphate  (cytoplasm)

125. diacylglycerol kinase (n-C12:0) (DAGK120), EC 2.7.1.107
   1,2-Diacyl-sn-glycerol (didodecanoyl, n-C12:0) + ATP → ADP + H+ + 1,2-didodecanoyl-sn-glycerol 3-phosphate  (cytoplasm)
   Genes: HI0335

126. diacylglycerol kinase (n-C14:0) (DAGK140), EC 2.7.1.107
   1,2-Diacyl-sn-glycerol (ditetradecanoyl, n-C14:0) + ATP → ADP + H+ + 1,2-ditetradecanoyl-sn-glycerol 3-phosphate  (cytoplasm)
   Genes: HI0335

127. diacylglycerol kinase (n-C14:1) (DAGK141), EC 2.7.1.107
   1,2-Diacyl-sn-glycerol (ditetradec-7-enoyl, n-C14:1) + ATP → ADP + H+ + 1,2-ditetradec-7-enoyl-sn-glycerol 3-phosphate  (cytoplasm)
   Genes: HI0335

128. diacylglycerol kinase (n-C16:0) (DAGK160), EC 2.7.1.107
   1,2-Diacyl-sn-glycerol (dihexadecanoyl, n-C16:0) + ATP → ADP + H+ + 1,2-dihexadecanoyl-sn-glycerol 3-phosphate  (cytoplasm)
   Genes: HI0335

129. diacylglycerol kinase (n-C16:1) (DAGK161), EC 2.7.1.107
   1,2-Diacyl-sn-glycerol (dihexadec-9-enoyl, n-C16:1) + ATP → ADP + H+ + 1,2-dihexadec-9-enoyl-sn-glycerol 3-phosphate  (cytoplasm)
   Genes: HI0335

130. diacylglycerol kinase (n-C18:0) (DAGK180), EC 2.7.1.107
   1,2-Diacyl-sn-glycerol (dioctadecanoyl, n-C18:0) + ATP → ADP + H+ + 1,2-dioctadecanoyl-sn-glycerol 3-phosphate  (cytoplasm)
   Genes: HI0335

131. diacylglycerol kinase (n-C18:1) (DAGK181), EC 2.7.1.107
   1,2-Diacyl-sn-glycerol (dioctadec-11-enoyl, n-C18:1) + ATP → ADP + H+ + 1,2-dioctadec-11-enoyl-sn-glycerol 3-phosphate  (cytoplasm)
   Genes: HI0335

132. Glycerophosphodiester Phosphodiesterase (Glycerophosphocholine) (GPDDA1), EC 3.1.4.2, 3.1.4.46
   sn-Glycero-3-phosphocholine + H2O → Choline + Glycerol 3-phosphate + H+  (cytoplasm)
   Genes: HI0689

133. anteisoheptadecanoyl-Diacylglycerol kinase (IAHDGK), EC 2.7.1.107
   1,2-Dianteisoheptadecanoyl-sn-glycerol + ATP → ADP + H+ + 1,2-dianteisoheptadecanoyl-sn-glycerol 3-phosphate (14-methyl-hexadecanoyl, anteiso-C17)  (cytoplasm)
   Genes: HI0335

134. anteisopentadecanoyl-Diacylglycerol kinase (IAPDGK), EC 2.7.1.107
   1,2-Dianteisopentadecanoyl-sn-glycerol + ATP → ADP + H+ + 1,2-dianteisopentadecanoyl-sn-glycerol 3-phosphate (12-methyl-tetradecanoyl, anteiso-C15)  (cytoplasm)
   Genes: HI0335

135. isoheptadecanoyl-Diacylglycerol kinase (IHDGK), EC 2.7.1.107
   1,2-Diisoheptadecanoyl-sn-glycerol + ATP → ADP + H+ + 1,2-diisoheptadecanoyl-sn-glycerol 3-phosphate (15-methyl-hexadecanoyl, iso-C17)  (cytoplasm)
   Genes: HI0335

136. isohexadecanoyl-Diacylglycerol kinase (IHXDGK), EC 2.7.1.107
   1,2-Diisohexadecanoyl-sn-glycerol + ATP → ADP + H+ + 1,2-diisohexadecanoyl-sn-glycerol 3-phosphate (14-methyl-pentadecanoyl, iso-C16)  (cytoplasm)
   Genes: HI0335

137. isopentadecanoyl-Diacylglycerol kinase (IPDGK), EC 2.7.1.107
   1,2-Diisopentadecanoyl-sn-glycerol + ATP → ADP + H+ + 1,2-diisopentadecanoyl-sn-glycerol 3-phosphate (13-methyl-tetradecanoyl, iso-C15)  (cytoplasm)
   Genes: HI0335

138. isotetradecanoyl-Diacylglycerol kinase (ITDGK), EC 2.7.1.107
   1,2-Diisotetradecanoyl-sn-glycerol + ATP → ADP + H+ + 1,2-diisotetradecanoyl-sn-glycerol 3-phosphate (12-methyl-tridecanoyl, iso-C14)  (cytoplasm)
   Genes: HI0335

139. Lysophospholipase L1 (2-acylglycerophosphoethanolamine, n-C12:0) (LPLIPAL1E120), EC 3.1.1.5
   1-Acyl-sn-glycero-3-phosphoethanolamine (n-C12:0) + H2O → laurate + sn-Glycero-3-phosphoethanolamine + H+  (cytoplasm)
   Genes: HI0645

140. Glycerophosphodiester phosphodiesterase (Glycerophosphoethanolamine) (GPDDA2), EC 3.1.4.46
   sn-Glycero-3-phosphoethanolamine + H2O → Ethanolamine + Glycerol 3-phosphate + H+  (cytoplasm)
   Genes: HI0689

141. Lysophospholipase L1 (2-acylglycerophosphoethanolamine, n-C14:0) (LPLIPAL1E140), EC 3.1.1.5
   1-Acyl-sn-glycero-3-phosphoethanolamine (n-C14:0) + H2O → sn-Glycero-3-phosphoethanolamine + H+ + tetradecanoate (n-C14:0)  (cytoplasm)
   Genes: HI0645

142. Lysophospholipase L1 (2-acylglycerophosphoethanolamine, n-C14:1) (LPLIPAL1E141), EC 3.1.1.5
   1-Acyl-sn-glycero-3-phosphoethanolamine (n-C14:1) + H2O → sn-Glycero-3-phosphoethanolamine + H+ + tetradecenoate (n-C14:1)  (cytoplasm)
   Genes: HI0645

143. Lysophospholipase L1 (2-acylglycerophosphoethanolamine, n-C16:0) (LPLIPAL1E160), EC 3.1.1.5
   1-Acyl-sn-glycero-3-phosphoethanolamine (n-C16:0) + H2O → sn-Glycero-3-phosphoethanolamine + H+ + Hexadecanoate (n-C16:0)  (cytoplasm)
   Genes: HI0645

144. Lysophospholipase L1 (2-acylglycerophosphoethanolamine, n-C16:1) (LPLIPAL1E161), EC 3.1.1.5
   1-Acyl-sn-glycero-3-phosphoethanolamine (n-C16:1) + H2O → sn-Glycero-3-phosphoethanolamine + H+ + Hexadecenoate (n-C16:1)  (cytoplasm)
   Genes: HI0645

145. Lysophospholipase L1 (2-acylglycerophosphoethanolamine, n-C18:0) (LPLIPAL1E180), EC 3.1.1.5
   1-Acyl-sn-glycero-3-phosphoethanolamine (n-C18:0) + H2O → sn-Glycero-3-phosphoethanolamine + H+ + octadecanoate (n-C18:0)  (cytoplasm)
   Genes: HI0645

146. Lysophospholipase L1 (2-acylglycerophosphoethanolamine, n-C18:1) (LPLIPAL1E181), EC 3.1.1.5
   1-Acyl-sn-glycero-3-phosphoethanolamine (n-C18:1) + H2O → sn-Glycero-3-phosphoethanolamine + H+ + octadecenoate (n-C18:1)  (cytoplasm)
   Genes: HI0645

147. Lysophospholipase L1 (2-acylglycerophosphoglycerol, n-C12:0) (LPLIPAL1G120), EC 3.1.1.5
   1-Acyl-sn-glycero-3-phosphoglycerol (n-C12:0) + H2O → laurate + Glycerophosphoglycerol + H+  (cytoplasm)
   Genes: HI0645

148. Glycerophosphodiester phosphodiesterase (Glycerophosphoglycerol) (GPDDA4), EC 3.1.4.46
   Glycerophosphoglycerol + H2O → Glycerol 3-phosphate + Glycerol + H+  (cytoplasm)
   Genes: HI0689

149. Lysophospholipase L1 (2-acylglycerophosphoglycerol, n-C14:0) (LPLIPAL1G140), EC 3.1.1.5
   1-Acyl-sn-glycero-3-phosphoglycerol (n-C14:0) + H2O → Glycerophosphoglycerol + H+ + tetradecanoate (n-C14:0)  (cytoplasm)
   Genes: HI0645

150. Lysophospholipase L1 (2-acylglycerophosphoglycerol, n-C14:1) (LPLIPAL1G141), EC 3.1.1.5
   1-Acyl-sn-glycero-3-phosphoglycerol (n-C14:1) + H2O → Glycerophosphoglycerol + H+ + tetradecenoate (n-C14:1)  (cytoplasm)
   Genes: HI0645

151. Lysophospholipase L1 (2-acylglycerophosphoglycerol, n-C16:0) (LPLIPAL1G160), EC 3.1.1.5
   1-Acyl-sn-glycero-3-phosphoglycerol (n-C16:0) + H2O → Glycerophosphoglycerol + H+ + Hexadecanoate (n-C16:0)  (cytoplasm)
   Genes: HI0645

152. Lysophospholipase L1 (2-acylglycerophosphoglycerol, n-C16:1) (LPLIPAL1G161), EC 3.1.1.5
   1-Acyl-sn-glycero-3-phosphoglycerol (n-C16:1) + H2O → Glycerophosphoglycerol + H+ + Hexadecenoate (n-C16:1)  (cytoplasm)
   Genes: HI0645

153. Lysophospholipase L1 (2-acylglycerophosphoglycerol, n-C18:0) (LPLIPAL1G180), EC 3.1.1.5
   1-Acyl-sn-glycero-3-phosphoglycerol (n-C18:0) + H2O → Glycerophosphoglycerol + H+ + octadecanoate (n-C18:0)  (cytoplasm)
   Genes: HI0645

154. Lysophospholipase L1 (2-acylglycerophosphoglycerol, n-C18:1) (LPLIPAL1G181), EC 3.1.1.5
   1-Acyl-sn-glycero-3-phosphoglycerol (n-C18:1) + H2O → Glycerophosphoglycerol + H+ + octadecenoate (n-C18:1)  (cytoplasm)
   Genes: HI0645

155. Lysophospholipase L2 (2-acylglycerophosphotidate, n-C12:0) (LPLIPAL2A120), EC 3.1.1.5
   2-dodecanoyl-sn-glycerol 3-phosphate + H2O → laurate + Glycerol 3-phosphate + 2 H+  (cytoplasm)
   Genes: HI0645

156. Lysophospholipase L2 (2-acylglycerophosphotidate, n-C14:0) (LPLIPAL2A140), EC 3.1.1.5
   2-tetradecanoyl-sn-glycerol 3-phosphate + H2O → Glycerol 3-phosphate + 2 H+ + tetradecanoate (n-C14:0)  (cytoplasm)
   Genes: HI0645

157. Lysophospholipase L2 (2-acylglycerophosphotidate, n-C14:1) (LPLIPAL2A141), EC 3.1.1.5
   2-tetradec-7-enoyl-sn-glycerol 3-phosphate + H2O → Glycerol 3-phosphate + 2 H+ + tetradecenoate (n-C14:1)  (cytoplasm)
   Genes: HI0645

158. Lysophospholipase L2 (2-acylglycerophosphotidate, n-C16:0) (LPLIPAL2A160), EC 3.1.1.5
   2-hexadecanoyl-sn-glycerol 3-phosphate + H2O → Glycerol 3-phosphate + 2 H+ + Hexadecanoate (n-C16:0)  (cytoplasm)
   Genes: HI0645

159. Lysophospholipase L2 (2-acylglycerophosphotidate, n-C16:1) (LPLIPAL2A161), EC 3.1.1.5
   2-hexadec-9-enoyl-sn-glycerol 3-phosphate + H2O → Glycerol 3-phosphate + 2 H+ + Hexadecenoate (n-C16:1)  (cytoplasm)
   Genes: HI0645

160. Lysophospholipase L2 (2-acylglycerophosphotidate, n-C18:0) (LPLIPAL2A180), EC 3.1.1.5
   2-octadecanoyl-sn-glycerol 3-phosphate + H2O → Glycerol 3-phosphate + 2 H+ + octadecanoate (n-C18:0)  (cytoplasm)
   Genes: HI0645

161. Lysophospholipase L2 (2-acylglycerophosphotidate, n-C18:1) (LPLIPAL2A181), EC 3.1.1.5
   2-octadec-11-enoyl-sn-glycerol 3-phosphate + H2O → Glycerol 3-phosphate + 2 H+ + octadecenoate (n-C18:1)  (cytoplasm)
   Genes: HI0645

162. Lysophospholipase L2 (2-acylglycerophosphoethanolamine, n-C12:0) (LPLIPAL2E120), EC 3.1.1.5
   2-Acyl-sn-glycero-3-phosphoethanolamine (n-C12:0) + H2O → laurate + sn-Glycero-3-phosphoethanolamine + H+  (cytoplasm)
   Genes: HI0645

163. Lysophospholipase L2 (2-acylglycerophosphoethanolamine, n-C14:0) (LPLIPAL2E140), EC 3.1.1.5
   2-Acyl-sn-glycero-3-phosphoethanolamine (n-C14:0) + H2O → sn-Glycero-3-phosphoethanolamine + H+ + tetradecanoate (n-C14:0)  (cytoplasm)
   Genes: HI0645

164. Lysophospholipase L2 (2-acylglycerophosphoethanolamine, n-C14:1) (LPLIPAL2E141), EC 3.1.1.5
   2-Acyl-sn-glycero-3-phosphoethanolamine (n-C14:1) + H2O → sn-Glycero-3-phosphoethanolamine + H+ + tetradecenoate (n-C14:1)  (cytoplasm)
   Genes: HI0645

165. Lysophospholipase L2 (2-acylglycerophosphoethanolamine, n-C16:0) (LPLIPAL2E160), EC 3.1.1.5
   2-Acyl-sn-glycero-3-phosphoethanolamine (n-C16:0) + H2O → sn-Glycero-3-phosphoethanolamine + H+ + Hexadecanoate (n-C16:0)  (cytoplasm)
   Genes: HI0645

166. Lysophospholipase L2 (2-acylglycerophosphoethanolamine, n-C16:1) (LPLIPAL2E161), EC 3.1.1.5
   2-Acyl-sn-glycero-3-phosphoethanolamine (n-C16:1) + H2O → sn-Glycero-3-phosphoethanolamine + H+ + Hexadecenoate (n-C16:1)  (cytoplasm)
   Genes: HI0645

167. Lysophospholipase L2 (2-acylglycerophosphoethanolamine, n-C18:0) (LPLIPAL2E180), EC 3.1.1.5
   2-Acyl-sn-glycero-3-phosphoethanolamine (n-C18:0) + H2O → sn-Glycero-3-phosphoethanolamine + H+ + octadecanoate (n-C18:0)  (cytoplasm)
   Genes: HI0645

168. Lysophospholipase L2 (2-acylglycerophosphoethanolamine, n-C18:1) (LPLIPAL2E181), EC 3.1.1.5
   2-Acyl-sn-glycero-3-phosphoethanolamine (n-C18:1) + H2O → sn-Glycero-3-phosphoethanolamine + H+ + octadecenoate (n-C18:1)  (cytoplasm)
   Genes: HI0645

169. Lysophospholipase L2 (2-acylglycerophosphoglycerol, n-C12:0) (LPLIPAL2G120), EC 3.1.1.5
   2-Acyl-sn-glycero-3-phosphoglycerol (n-C12:0) + H2O → laurate + Glycerophosphoglycerol + H+  (cytoplasm)
   Genes: HI0645

170. Lysophospholipase L2 (2-acylglycerophosphoglycerol, n-C14:0) (LPLIPAL2G140), EC 3.1.1.5
   2-Acyl-sn-glycero-3-phosphoglycerol (n-C14:0) + H2O → Glycerophosphoglycerol + H+ + tetradecanoate (n-C14:0)  (cytoplasm)
   Genes: HI0645

171. Lysophospholipase L2 (2-acylglycerophosphoglycerol, n-C14:1) (LPLIPAL2G141), EC 3.1.1.5
   2-Acyl-sn-glycero-3-phosphoglycerol (n-C14:1) + H2O → Glycerophosphoglycerol + H+ + tetradecenoate (n-C14:1)  (cytoplasm)
   Genes: HI0645

172. Lysophospholipase L2 (2-acylglycerophosphoglycerol, n-C16:0) (LPLIPAL2G160), EC 3.1.1.5
   2-Acyl-sn-glycero-3-phosphoglycerol (n-C16:0) + H2O → Glycerophosphoglycerol + H+ + Hexadecanoate (n-C16:0)  (cytoplasm)
   Genes: HI0645

173. Lysophospholipase L2 (2-acylglycerophosphoglycerol, n-C16:1) (LPLIPAL2G161), EC 3.1.1.5
   2-Acyl-sn-glycero-3-phosphoglycerol (n-C16:1) + H2O → Glycerophosphoglycerol + H+ + Hexadecenoate (n-C16:1)  (cytoplasm)
   Genes: HI0645

174. Lysophospholipase L2 (2-acylglycerophosphoglycerol, n-C18:0) (LPLIPAL2G180), EC 3.1.1.5
   2-Acyl-sn-glycero-3-phosphoglycerol (n-C18:0) + H2O → Glycerophosphoglycerol + H+ + octadecanoate (n-C18:0)  (cytoplasm)
   Genes: HI0645

175. Lysophospholipase L2 (2-acylglycerophosphoglycerol, n-C18:1) (LPLIPAL2G181), EC 3.1.1.5
   2-Acyl-sn-glycero-3-phosphoglycerol (n-C18:1) + H2O → Glycerophosphoglycerol + H+ + octadecenoate (n-C18:1)  (cytoplasm)
   Genes: HI0645